Fatty acid ester pathway in Saccharomyces cerevisiae S288C
Subsystem of The Consensus Genome-Scale Metabolic Model of Yeast (hongzhonglu/digital_cell_course), a genome-scale metabolic model of Saccharomyces cerevisiae S288C. It holds 16 reactions and 20 genes.

reaction | equation | compartment | EC | gene rule | PMID
pyruvate decarboxylase (aldedyde-forming) | 2-oxobutanoate + H+ => CO2 + propanal | cytoplasm | 4.1.1.1 | PDC6 [YGR087C] or PDC1 [YLR044C] or PDC5 [YLR134W] | -
aldehyde dehydrogenase (1-propanol, NAD) | H+ + NADH + propanal => NAD + propanol | cytoplasm | 1.1.1.-, 1.1.1.1, 1.1.1.284 | ADH5 [YBR145W] or SFA1 [YDL168W] or ADH1 [YOL086C] | -
aldehyde dehydrogenase (1-propanol, NADP) | H+ + NADPH + propanal => NADP(+) + propanol | cytoplasm | 1.1.1.-, 1.1.1.2 | ADH7 [YCR105W] or YPR1 [YDR368W] or ADH6 [YMR318C] | -
aldehyde dehydrogenase | H2O + NAD + propanal <=> H+ + NADH + propionate | cytoplasm | 1.2.1.5 | ALD2 [YMR170C] or ALD3 [YMR169C] or ALD4 [YOR374W] | -
aldehyde dehydrogenase (1-propanol, NAD) | H+ + NADH + propanal => NAD + propanol | mitochondrion | 1.1.1.1 | ADH4 [YGL256W] or ADH3 [YMR083W] | -
2-oxo acid decarboxylase | 4-methylthio-2-oxobutanoate + H+ <=> CO2 + methional | cytoplasm | 4.1.1.1 | ARO9 [YHR137W] | -
aldehyde dehydrogenase (methionol, NAD) | H+ + NADH + methional => NAD + methionol | cytoplasm | 1.1.1.-, 1.1.1.1, 1.1.1.284 | ADH5 [YBR145W] or SFA1 [YDL168W] or ADH1 [YOL086C] | -
aldehyde dehydrogenase (methionol, NADP) | H+ + NADPH + methional => NADP(+) + methionol | cytoplasm | 1.1.1.-, 1.1.1.2 | ADH7 [YCR105W] or YPR1 [YDR368W] or ADH6 [YMR318C] | -
aldehyde dehydrogenase (methionol, NAD) | H+ + NADH + methional => NAD + methionol | mitochondrion | 1.1.1.1 | ADH4 [YGL256W] or ADH3 [YMR083W] | -
pyruvate decarboxylase (hydroxy-phenyl) | 3-(4-hydroxyphenyl)pyruvate + H+ => CO2 + (4-hydroxyphenyl)acetaldehyde | cytoplasm | 4.1.1.1 | PDC6 [YGR087C] or PDC1 [YLR044C] or PDC5 [YLR134W] | -
aldehyde dehydrogenase (tyrosol, NAD) | H+ + NADH + (4-hydroxyphenyl)acetaldehyde => NAD + tyrosol | cytoplasm | 1.1.1.-, 1.1.1.1, 1.1.1.284 | ADH5 [YBR145W] or SFA1 [YDL168W] or ADH1 [YOL086C] | -
aldehyde dehydrogenase (tyrosol, NADP) | H+ + NADPH + (4-hydroxyphenyl)acetaldehyde => NADP(+) + tyrosol | cytoplasm | 1.1.1.-, 1.1.1.2 | ADH7 [YCR105W] or YPR1 [YDR368W] or ADH6 [YMR318C] | -
aldehyde dehydrogenase (tyrosol, NAD) | H+ + NADH + (4-hydroxyphenyl)acetaldehyde => NAD + tyrosol | mitochondrion | 1.1.1.1 | ADH4 [YGL256W] or ADH3 [YMR083W] | -
short-chain-fatty-acid-CoA ligase (propionate) | ATP + CoA + propionate <=> AMP + diphosphate + propionyl-CoA | peroxisome | 6.2.1.3 | FAA1 [YOR317W] or FAA2 [YER015W] or FAA3 [YIL009W] or FAA4 [YMR246W] | -
isobutyraldehyde dehydrogenase, c | H2O + isobutyraldehyde + NAD <=> 2 H+ + NADH + isobutyrate | cytoplasm | 1.2.1.3 | ALD4 [YOR374W] or ALD6 [YPL061W] | -
2-methylbutanal dehydrogenase, c | 2-methylbutanal + H2O + NAD <=> 2 H+ + NADH + 2-methylbutyrate | cytoplasm | 1.2.1.3 | ALD4 [YOR374W] or ALD6 [YPL061W] | -